151 (SBRG/bigg_models): Lysine Metabolism
Organism: an organism or community that the file does not name
3 reactions and 3 genes.

- 2 H2O + Nicotinamide adenine dinucleotide + Piperideine => Nicotinamide adenine dinucleotide - reduced + 5-Aminopentanoate + H+ in the cytosol. Piperideine dehydrogenase (EC 1.5.1), encoded by ECW_m3393.
- Nicotinamide adenine dinucleotide + H2O + 5-Oxopentanoate <=> Nicotinamide adenine dinucleotide - reduced + Glutarate + 2 H+ in the cytosol. Glutarate-semialdehyde:NAD+ oxidoreductase (EC 1.2.1.20), encoded by ECW_m0678.
- Coenzyme A + ATP + Glutarate => Glutaryl-CoA + Phosphate + ADP in the cytosol. Glutaryl-CoA synthetase (EC 6.2.1.6), encoded by ECW_m0783.